A KEGG organism pathway
Organism: Rubrivivax benzoatilyticus (Prokaryotes > Bacteria > Betaproteobacteria > Rubrivivax)
The steps and any description are KEGG's general ones. This genome's genes are matched to them by orthology.

Reaction sequence 1
1. D-Fructose 6-phosphate => D-Glucosamine 6-phosphate. L-Glutamine + D-Fructose 6-phosphate <=> L-Glutamate + D-Glucosamine 6-phosphate (R00768, EC 2.6.1.16). Catalysed by glutamine---fructose-6-phosphate transaminase (isomerizing): RBXJA2T_17721.
2. D-Glucosamine 6-phosphate => alpha-D-Glucosamine 1-phosphate. alpha-D-Glucosamine 1-phosphate <=> D-Glucosamine 6-phosphate (R02060, EC 5.4.2.10). Catalysed by phosphoglucosamine mutase: glmM (RBXJA2T_09697).
3. alpha-D-Glucosamine 1-phosphate => N-Acetyl-alpha-D-glucosamine 1-phosphate. Acetyl-CoA + alpha-D-Glucosamine 1-phosphate <=> CoA + N-Acetyl-alpha-D-glucosamine 1-phosphate (R05332, EC 2.3.1.157). Catalysed by bifunctional UDP-N-acetylglucosamine pyrophosphorylase / glucosamine-1-phosphate N-acetyltransferase: RBXJA2T_17881.
4. N-Acetyl-alpha-D-glucosamine 1-phosphate => UDP-N-acetyl-alpha-D-glucosamine. UTP + N-Acetyl-alpha-D-glucosamine 1-phosphate <=> Diphosphate + UDP-N-acetyl-alpha-D-glucosamine (R00416, EC 2.7.7.23). Catalysed by bifunctional UDP-N-acetylglucosamine pyrophosphorylase / glucosamine-1-phosphate N-acetyltransferase: RBXJA2T_17881.
5. UDP-N-acetyl-alpha-D-glucosamine => UDP-N-acetyl-3-(1-carboxyvinyl)-D-glucosamine. Phosphoenolpyruvate + UDP-N-acetyl-alpha-D-glucosamine <=> UDP-N-acetyl-3-(1-carboxyvinyl)-D-glucosamine + Orthophosphate (R00660, EC 2.5.1.7). Catalysed by UDP-N-acetylglucosamine 1-carboxyvinyltransferase: RBXJA2T_15458.
6. UDP-N-acetyl-3-(1-carboxyvinyl)-D-glucosamine => UDP-N-acetylmuramate. UDP-N-acetylmuramate + NAD+ <=> UDP-N-acetyl-3-(1-carboxyvinyl)-D-glucosamine + NADH + H+ (R03191, EC 1.3.1.98). Catalysed by UDP-N-acetylmuramate dehydrogenase: RBXJA2T_16722. Alternatively: UDP-N-acetylmuramate + NADP+ <=> UDP-N-acetyl-3-(1-carboxyvinyl)-D-glucosamine + NADPH + H+ (R03192, EC 1.3.1.98). Catalysed by UDP-N-acetylmuramate dehydrogenase: RBXJA2T_16722.

Reaction sequence 2
1. D-Ribulose 5-phosphate => D-Arabinose 5-phosphate. D-Arabinose 5-phosphate <=> D-Ribulose 5-phosphate (R01530, EC 5.3.1.13). Catalysed by arabinose-5-phosphate isomerase: RBXJA2T_07533.
2. D-Arabinose 5-phosphate => 3-Deoxy-D-manno-octulosonate 8-phosphate. 3-Deoxy-D-manno-octulosonate 8-phosphate + Orthophosphate <=> Phosphoenolpyruvate + D-Arabinose 5-phosphate + H2O (R03254, EC 2.5.1.55). Catalysed by 2-dehydro-3-deoxyphosphooctonate aldolase (KDO 8-P synthase): RBXJA2T_12397.
3. 3-Deoxy-D-manno-octulosonate 8-phosphate => 3-Deoxy-D-manno-octulosonate. 3-Deoxy-D-manno-octulosonate 8-phosphate + H2O <=> 3-Deoxy-D-manno-octulosonate + Orthophosphate (R03350, EC 3.1.3.45). Catalysed by 3-deoxy-D-manno-octulosonate 8-phosphate phosphatase (KDO 8-P phosphatase): RBXJA2T_07538.
4. 3-Deoxy-D-manno-octulosonate => CMP-3-deoxy-D-manno-octulosonate. CTP + 3-Deoxy-D-manno-octulosonate <=> Diphosphate + CMP-3-deoxy-D-manno-octulosonate (R03351, EC 2.7.7.38). Catalysed by 3-deoxy-manno-octulosonate cytidylyltransferase (CMP-KDO synthetase): RBXJA2T_10324.

Reaction sequence 3
1. D-Glucose 1-phosphate => dTDP-glucose. dTTP + D-Glucose 1-phosphate <=> Diphosphate + dTDP-glucose (R02328, EC 2.7.7.24). Catalysed by glucose-1-phosphate thymidylyltransferase: RBXJA2T_06645.
2. dTDP-glucose => dTDP-4-oxo-6-deoxy-D-glucose. dTDP-glucose <=> dTDP-4-oxo-6-deoxy-D-glucose + H2O (R06513, EC 4.2.1.46). Catalysed by dTDP-glucose 4,6-dehydratase: RBXJA2T_06655.
3. dTDP-4-oxo-6-deoxy-D-glucose <=> dTDP-4-dehydro-beta-L-rhamnose (R06514, EC 5.1.3.13). Catalysed by dTDP-4-dehydrorhamnose 3,5-epimerase: RBXJA2T_06640.
4. dTDP-4-dehydro-beta-L-rhamnose => dTDP-L-rhamnose. dTDP-L-rhamnose + NADP+ <=> dTDP-4-dehydro-beta-L-rhamnose + NADPH + H+ (R02777, EC 1.1.1.133). Catalysed by dTDP-4-dehydrorhamnose reductase: RBXJA2T_06650.

Reaction sequence 4
1. 1,6-Anhydro-N-acetyl-beta-muramate => N-Acetylmuramic acid 6-phosphate. ATP + 1,6-Anhydro-N-acetyl-beta-muramate + H2O <=> ADP + N-Acetylmuramic acid 6-phosphate (R12755, EC 2.7.1.170). Catalysed by anhydro-N-acetylmuramic acid kinase: anmK (RBXJA2T_14416).
2. N-Acetylmuramic acid 6-phosphate => N-Acetylmuramate. N-Acetylmuramic acid 6-phosphate + H2O <=> N-Acetylmuramate + Orthophosphate (R11785, EC 3.1.3.105). Catalysed by N-acetyl-D-muramate 6-phosphate phosphatase: RBXJA2T_16542.
3. N-Acetylmuramate => N-Acetylmuramic acid alpha-1-phosphate. N-Acetylmuramate + ATP <=> N-Acetylmuramic acid alpha-1-phosphate + ADP (R11024, EC 2.7.1.221). Catalysed by N-acetylmuramate 1-kinase: RBXJA2T_02912.
4. N-Acetylmuramic acid alpha-1-phosphate => UDP-N-acetylmuramate. N-Acetylmuramic acid alpha-1-phosphate + UTP <=> UDP-N-acetylmuramate + Diphosphate (R11025, EC 2.7.7.99). Catalysed by N-acetyl-alpha-D-muramate 1-phosphate uridylyltransferase: RBXJA2T_02657.

Reaction sequence 5
1. alpha-D-Glucose => alpha-D-Glucose 6-phosphate. ATP + alpha-D-Glucose <=> ADP + alpha-D-Glucose 6-phosphate (R01786, EC 2.7.1.2). Catalysed by glucokinase: RBXJA2T_07368, RBXJA2T_07373.
2. alpha-D-Glucose 6-phosphate => D-Glucose 1-phosphate. D-Glucose 1-phosphate <=> alpha-D-Glucose 6-phosphate (R00959, EC 5.4.2.2). Catalysed by phosphoglucomutase: RBXJA2T_07458.
3. D-Glucose 1-phosphate => UDP-glucose. UTP + D-Glucose 1-phosphate <=> Diphosphate + UDP-glucose (R00289, EC 2.7.7.9). Catalysed by UTP--glucose-1-phosphate uridylyltransferase: RBXJA2T_09287.

Reaction sequence 6
1. D-Fructose 6-phosphate <=> D-Mannose 6-phosphate. D-Mannose 6-phosphate <=> D-Fructose 6-phosphate (R00772, EC 5.3.1.8). Catalysed by mannose-1-phosphate guanylyltransferase / mannose-6-phosphate isomerase: RBXJA2T_06630, RBXJA2T_07065.
2. D-Mannose 6-phosphate <=> D-Mannose 1-phosphate (R01818, EC 5.4.2.8). Catalysed by phosphomannomutase: RBXJA2T_18373.
3. D-Mannose 1-phosphate => GDP-mannose. GTP + D-Mannose 1-phosphate <=> Diphosphate + GDP-mannose (R00885, EC 2.7.7.13). Catalysed by mannose-1-phosphate guanylyltransferase / mannose-6-phosphate isomerase: RBXJA2T_06630, RBXJA2T_07065.

Reaction sequence 7
1. GDP-mannose => GDP-4-dehydro-6-deoxy-D-mannose. GDP-mannose <=> GDP-4-dehydro-6-deoxy-D-mannose + H2O (R00888, EC 4.2.1.47). Catalysed by GDPmannose 4,6-dehydratase: RBXJA2T_06505.
2. GDP-4-dehydro-6-deoxy-D-mannose => GDP-6-deoxy-D-talose. GDP-6-deoxy-D-talose + NAD+ <=> GDP-4-dehydro-6-deoxy-D-mannose + NADH + H+ (R03396, EC 1.1.1.135). Catalysed by GDP-6-deoxy-D-talose 4-dehydrogenase: RBXJA2T_06510. Alternatively: GDP-6-deoxy-D-talose + NADP+ <=> GDP-4-dehydro-6-deoxy-D-mannose + NADPH + H+ (R03398, EC 1.1.1.135). Catalysed by GDP-6-deoxy-D-talose 4-dehydrogenase: RBXJA2T_06510.

Reaction sequence 8
1. UDP-glucose => UDP-glucuronate. UDP-glucose + H2O + 2 NAD+ <=> UDP-glucuronate + 2 NADH + 2 H+ (R00286, EC 1.1.1.22). Catalysed by UDPglucose 6-dehydrogenase: RBXJA2T_07060.
2. UDP-glucuronate <=> UDP-D-galacturonate (R01385, EC 5.1.3.6). Catalysed by UDP-glucuronate 4-epimerase: RBXJA2T_10626.

Reaction sequence 9 (genes listed for only part of it)
1. Sedoheptulose 7-phosphate <=> D-glycero-beta-D-manno-Heptose 7-phosphate (R05645, EC 5.3.1.28). Catalysed by D-sedoheptulose 7-phosphate isomerase: RBXJA2T_05098, RBXJA2T_05553, RBXJA2T_06535.
2. D-glycero-beta-D-manno-Heptose 7-phosphate => D-glycero-beta-D-manno-Heptose 1,7-bisphosphate. ATP + D-glycero-beta-D-manno-Heptose 7-phosphate <=> ADP + D-glycero-beta-D-manno-Heptose 1,7-bisphosphate (R05646, EC 2.7.1.167). Catalysed by D-glycero-beta-D-manno-heptose-7-phosphate kinase: RBXJA2T_05558.
3. D-glycero-beta-D-manno-Heptose 1,7-bisphosphate => D-glycero-beta-D-manno-Heptose 1-phosphate. D-glycero-beta-D-manno-Heptose 1,7-bisphosphate + H2O <=> D-glycero-beta-D-manno-Heptose 1-phosphate + Orthophosphate (R05647, EC 3.1.3.82). Catalysed by D-glycero-D-manno-heptose 1,7-bisphosphate phosphatase: RBXJA2T_02951, RBXJA2T_05568.
4. D-glycero-beta-D-manno-Heptose 1-phosphate => ADP-D-glycero-beta-D-manno-heptose. ATP + D-glycero-beta-D-manno-Heptose 1-phosphate <=> Diphosphate + ADP-D-glycero-beta-D-manno-heptose (R05644, EC 2.7.7.70). Catalysed by D-glycero-beta-D-manno-heptose 1-phosphate adenylyltransferase: RBXJA2T_05563.
5. ADP-D-glycero-beta-D-manno-heptose => ADP-L-glycero-beta-D-manno-heptose. Reaction R05176. No gene is listed for this step.

Reaction sequence 10 (genes listed for only part of it)
1. UDP-N-acetyl-alpha-D-glucosamine => UDP-N-acetyl-2-amino-2-deoxy-D-glucuronate. UDP-N-acetyl-alpha-D-glucosamine + 2 NAD+ + H2O <=> UDP-N-acetyl-2-amino-2-deoxy-D-glucuronate + 2 NADH + 2 H+ (R00421, EC 1.1.1.136). Catalysed by UDP-N-acetyl-D-glucosamine/UDP-N-acetyl-D-galactosamine dehydrogenase: RBXJA2T_05763.
2. UDP-N-acetyl-2-amino-2-deoxy-D-glucuronate => UDP-2-acetamido-2-deoxy-alpha-D-ribo-hex-3-uluronate. UDP-N-acetyl-2-amino-2-deoxy-D-glucuronate + NAD+ <=> UDP-2-acetamido-2-deoxy-alpha-D-ribo-hex-3-uluronate + NADH + H+ (R10140, EC 1.1.1.335). Catalysed by UDP-N-acetyl-2-amino-2-deoxyglucuronate dehydrogenase: RBXJA2T_06710.
3. UDP-2-acetamido-2-deoxy-alpha-D-ribo-hex-3-uluronate => UDP-2-acetamido-3-amino-2,3-dideoxy-alpha-D-glucuronate. UDP-2-acetamido-2-deoxy-alpha-D-ribo-hex-3-uluronate + L-Glutamate <=> UDP-2-acetamido-3-amino-2,3-dideoxy-alpha-D-glucuronate + 2-Oxoglutarate (R10141, EC 2.6.1.98). Catalysed by UDP-2-acetamido-2-deoxy-ribo-hexuluronate aminotransferase: RBXJA2T_06700.
4. UDP-2-acetamido-3-amino-2,3-dideoxy-alpha-D-glucuronate => UDP-2,3-diacetamido-2,3-dideoxy-alpha-D-glucuronate. Acetyl-CoA + UDP-2-acetamido-3-amino-2,3-dideoxy-alpha-D-glucuronate <=> CoA + UDP-2,3-diacetamido-2,3-dideoxy-alpha-D-glucuronate (R10100, EC 2.3.1.201). Catalysed by UDP-2-acetamido-3-amino-2,3-dideoxy-glucuronate N-acetyltransferase: RBXJA2T_06705.
5. UDP-2,3-diacetamido-2,3-dideoxy-alpha-D-glucuronate => UDP-2,3-diacetamido-2,3-dideoxy-alpha-D-mannuronate. Reaction R09600. No gene is listed for this step.

Reaction sequence 11 (genes listed for only part of it)
1. Sedoheptulose 7-phosphate <=> D-glycero-alpha-D-manno-Heptose 7-phosphate (R09769, EC 5.3.1.28). Catalysed by D-sedoheptulose 7-phosphate isomerase: RBXJA2T_05098, RBXJA2T_05553, RBXJA2T_06535.
2. D-glycero-alpha-D-manno-Heptose 7-phosphate => D-glycero-alpha-D-manno-Heptose 1,7-bisphosphate. Reaction R09770. No gene is listed for this step.
3. D-glycero-alpha-D-manno-Heptose 1,7-bisphosphate => D-glycero-alpha-D-manno-Heptose 1-phosphate. D-glycero-alpha-D-manno-Heptose 1,7-bisphosphate + H2O <=> D-glycero-alpha-D-manno-Heptose 1-phosphate + Orthophosphate (R09771, EC 3.1.3.83). Catalysed by D-glycero-D-manno-heptose 1,7-bisphosphate phosphatase: RBXJA2T_02951, RBXJA2T_05568.
4. D-glycero-alpha-D-manno-Heptose 1-phosphate => GDP-D-glycero-alpha-D-manno-heptose. Reaction R09772. No gene is listed for this step.

Further reactions
* CDP-4-dehydro-6-deoxy-D-glucose => CDP-4-dehydro-3,6-dideoxy-D-glucose. CDP-4-dehydro-3,6-dideoxy-D-glucose + NAD+ + H2O <=> CDP-4-dehydro-6-deoxy-D-glucose + NADH + H+ (R03391, EC 1.17.1.1). Catalysed by CDP-4-dehydro-6-deoxyglucose reductase, E3: RBXJA2T_09257.
* CDP-4-dehydro-6-deoxy-D-glucose => CDP-4-dehydro-3,6-dideoxy-D-glucose. CDP-4-dehydro-3,6-dideoxy-D-glucose + NADP+ + H2O <=> CDP-4-dehydro-6-deoxy-D-glucose + NADPH + H+ (R03392, EC 1.17.1.1). Catalysed by CDP-4-dehydro-6-deoxyglucose reductase, E3: RBXJA2T_09257.
* UDP-N-acetyl-D-galactosamine => UDP-N-acetyl-D-galactosaminuronic acid. UDP-N-acetyl-D-galactosamine + 2 NAD+ + H2O <=> UDP-N-acetyl-D-galactosaminuronic acid + 2 NADH + 2 H+ (R06894, EC 1.1.1.-). Catalysed by UDP-N-acetyl-D-glucosamine/UDP-N-acetyl-D-galactosamine dehydrogenase: RBXJA2T_05763.
* UDP-N-acetyl-alpha-D-glucosamine <=> UDP-N-acetyl-D-mannosamine (R00420, EC 5.1.3.14). Catalysed by UDP-N-acetylglucosamine 2-epimerase (non-hydrolysing): RBXJA2T_05343.
* UDP-glucose <=> UDP-alpha-D-galactose (R00291, EC 5.1.3.2). Catalysed by UDP-glucose 4-epimerase: RBXJA2T_07070.
* D-Glucose 1-phosphate => ADP-glucose. ATP + D-Glucose 1-phosphate <=> Diphosphate + ADP-glucose (R00948, EC 2.7.7.27). Catalysed by glucose-1-phosphate adenylyltransferase: RBXJA2T_03723.
* alpha-D-Glucose 6-phosphate <=> D-Fructose 6-phosphate (R13199, EC 5.3.1.9). Catalysed by glucose-6-phosphate isomerase: pgi (RBXJA2T_15383).
* N-Acetyl-D-glucosamine => N-Acetyl-alpha-D-glucosamine 1-phosphate. N-Acetyl-D-glucosamine + ATP <=> N-Acetyl-alpha-D-glucosamine 1-phosphate + ADP (R08968, EC 2.7.1.162, 2.7.1.-). Catalysed by N-acetylmuramate 1-kinase: RBXJA2T_02912.
* D-Fructose => D-Fructose 6-phosphate. ATP + D-Fructose <=> ADP + D-Fructose 6-phosphate (R00760, EC 2.7.1.4). Catalysed by fructokinase: RBXJA2T_06465.

This pathway is Biosynthesis of nucleotide sugars - Rubrivivax benzoatilyticus.
KEGG pathway rbn01250
Class: Pathway map

Modules complete in this genome
* CMP-KDO biosynthesis, ribulose-5P => CMP-KDO (M00063)
* UDP-Glc biosynthesis, Glc => UDP-Glc (M00549)
* dTDP-L-Rha biosynthesis, Glc-1P => dTDP-L-Rha (M00793)
* UDP-GlcNAc biosynthesis, prokaryotes, Fru-6P => UDP-GlcNAc (M00909)
* UDP-MurNAc biosynthesis, Fru-6P => UDP-MurNAc (M00995)
* UDP-GlcA/GalA biosynthesis, UDP-Glc => UDP-GlcA => UDP-GalA (M00999)
* UDP-MurNAc biosynthesis, anhMurNAc => UDP-MurNAc (M00996)
* GDP-Man biosynthesis, Fru-6P => GDP-Man (M01000)
* GDP-6-deoxy-Tal biosynthesis, GDP-Man => GDP-6-deoxy-Tal (M01019)
